A KEGG organism pathway
Organism: Cellulophaga algicola (Prokaryotes > Bacteria > Bacteroidota > Cellulophaga)
The steps and any description are KEGG's general ones. This genome's genes are matched to them by orthology.

Reaction sequence 1
1) beta-D-Glucose 6-phosphate => D-Glucono-1,5-lactone 6-phosphate. beta-D-Glucose 6-phosphate + NADP+ <=> D-Glucono-1,5-lactone 6-phosphate + NADPH + H+ (R02736, EC 1.1.1.363, 1.1.1.49). Catalysed by glucose-6-phosphate 1-dehydrogenase: Celal_0075. Alternatively: beta-D-Glucose 6-phosphate + NAD+ <=> D-Glucono-1,5-lactone 6-phosphate + NADH + H+ (R10907, EC 1.1.1.363). Catalysed by glucose-6-phosphate 1-dehydrogenase: Celal_0075.
2) D-Glucono-1,5-lactone 6-phosphate => 6-Phospho-D-gluconate. D-Glucono-1,5-lactone 6-phosphate + H2O <=> 6-Phospho-D-gluconate (R02035, EC 3.1.1.31). Catalysed by 6-phosphogluconolactonase: Celal_0074; 6-phosphogluconolactonase: Celal_0303.
3) 6-Phospho-D-gluconate => D-Ribulose 5-phosphate. 6-Phospho-D-gluconate + NADP+ <=> D-Ribulose 5-phosphate + CO2 + NADPH + H+ (R01528, EC 1.1.1.44). Catalysed by 6-phosphogluconate dehydrogenase: Celal_0076. Alternatively: 6-Phospho-D-gluconate + NAD+ <=> D-Ribulose 5-phosphate + CO2 + NADH + H+ (R10221, EC 1.1.1.343). Catalysed by 6-phosphogluconate dehydrogenase: Celal_0076.
4) D-Ribulose 5-phosphate <=> D-Xylulose 5-phosphate (R01529, EC 5.1.3.1). Catalysed by ribulose-phosphate 3-epimerase: Celal_2233.
5) From the product of step 3: D-Ribulose 5-phosphate <=> D-Ribose 5-phosphate. D-Ribose 5-phosphate <=> D-Ribulose 5-phosphate (R01056, EC 5.3.1.6). Catalysed by ribose 5-phosphate isomerase A: Celal_3521; ribose 5-phosphate isomerase B: Celal_1471.
6) D-Ribose 5-phosphate + D-Xylulose 5-phosphate <=> Sedoheptulose 7-phosphate + D-Glyceraldehyde 3-phosphate. Sedoheptulose 7-phosphate + D-Glyceraldehyde 3-phosphate <=> D-Ribose 5-phosphate + D-Xylulose 5-phosphate (R01641, EC 2.2.1.1). Catalysed by transketolase: Celal_0850, Celal_0851, Celal_4242.
7) Sedoheptulose 7-phosphate + D-Glyceraldehyde 3-phosphate <=> D-Erythrose 4-phosphate + D-Fructose 6-phosphate (R08575, EC 2.2.1.2). Catalysed by transaldolase: Celal_0852, Celal_3687.
8) D-Erythrose 4-phosphate + D-Xylulose 5-phosphate <=> D-Fructose 6-phosphate + D-Glyceraldehyde 3-phosphate. D-Fructose 6-phosphate + D-Glyceraldehyde 3-phosphate <=> D-Erythrose 4-phosphate + D-Xylulose 5-phosphate (R01067, EC 2.2.1.1). Catalysed by transketolase: Celal_0850, Celal_0851, Celal_4242.
9) D-Fructose 6-phosphate <=> alpha-D-Glucose 6-phosphate. alpha-D-Glucose 6-phosphate <=> D-Fructose 6-phosphate (R13199, EC 5.3.1.9). Catalysed by glucose-6-phosphate isomerase: Celal_1189.
10) alpha-D-Glucose 6-phosphate <=> beta-D-Glucose 6-phosphate (R02739, EC 5.3.1.9). Catalysed by glucose-6-phosphate isomerase: Celal_1189.

Reaction sequence 2
1) alpha-D-Glucose => alpha-D-Glucose 6-phosphate. ATP + alpha-D-Glucose <=> ADP + alpha-D-Glucose 6-phosphate (R01786, EC 2.7.1.2). Catalysed by glucokinase: Celal_2959. Alternatively: Polyphosphate + alpha-D-Glucose <=> Polyphosphate + alpha-D-Glucose 6-phosphate (R02189, EC 2.7.1.63). Catalysed by polyphosphate glucokinase: Celal_0530.
2) alpha-D-Glucose 6-phosphate <=> D-Fructose 6-phosphate. Reaction R13199 (Celal_1189), as in step 9 of reaction sequence 1.
3) D-Fructose 6-phosphate => D-Fructose 1,6-bisphosphate. ATP + D-Fructose 6-phosphate <=> ADP + D-Fructose 1,6-bisphosphate (R00756, EC 2.7.1.11). Catalysed by 6-phosphofructokinase 1: Celal_3105; 6-phosphofructokinase 2: Celal_2961, Celal_3034; ATP-dependent phosphofructokinase / diphosphate-dependent phosphofructokinase: Celal_4209.
4) D-Fructose 1,6-bisphosphate <=> Glycerone phosphate + D-Glyceraldehyde 3-phosphate (R01068, EC 4.1.2.13). Catalysed by fructose-bisphosphate aldolase, class II: Celal_2244; fructose-bisphosphate aldolase, class I: Celal_2960.
5) Glycerone phosphate <=> D-Glyceraldehyde 3-phosphate. D-Glyceraldehyde 3-phosphate <=> Glycerone phosphate (R01015, EC 5.3.1.1). Catalysed by triosephosphate isomerase (TIM): Celal_0479.
6) D-Glyceraldehyde 3-phosphate <=> 3-Phospho-D-glyceroyl phosphate. D-Glyceraldehyde 3-phosphate + Orthophosphate + NAD+ <=> 3-Phospho-D-glyceroyl phosphate + NADH + H+ (R01061, EC 1.2.1.12). Catalysed by glyceraldehyde 3-phosphate dehydrogenase (phosphorylating): Celal_0009, Celal_0241, Celal_2304, Celal_3106.
7) 3-Phospho-D-glyceroyl phosphate <=> 3-Phospho-D-glycerate. ATP + 3-Phospho-D-glycerate <=> ADP + 3-Phospho-D-glyceroyl phosphate (R01512, EC 2.7.2.3). Catalysed by phosphoglycerate kinase: Celal_1505.
8) 3-Phospho-D-glycerate <=> 2-Phospho-D-glycerate. 2-Phospho-D-glycerate <=> 3-Phospho-D-glycerate (R01518, EC 5.4.2.11, 5.4.2.12). Catalysed by 2,3-bisphosphoglycerate-dependent phosphoglycerate mutase: Celal_2962; 2,3-bisphosphoglycerate-independent phosphoglycerate mutase: Celal_2269.
9) 2-Phospho-D-glycerate <=> Phosphoenolpyruvate. 2-Phospho-D-glycerate <=> Phosphoenolpyruvate + H2O (R00658, EC 4.2.1.11). Catalysed by enolase 1/2/3: Celal_0597, Celal_2975.
10) Phosphoenolpyruvate => Pyruvate. ATP + Pyruvate <=> ADP + Phosphoenolpyruvate (R00200, EC 2.7.1.40). Catalysed by pyruvate kinase: Celal_1276, Celal_2937.

Reaction sequence 3
1) Acetyl-CoA + Oxaloacetate <=> Citrate. Citrate + CoA <=> Acetyl-CoA + H2O + Oxaloacetate (R00351, EC 2.3.3.1). Catalysed by citrate synthase: Celal_0595.
2) Citrate => Isocitrate. Citrate <=> cis-Aconitate + H2O (R01325, EC 4.2.1.3). Catalysed by aconitate hydratase: Celal_2442; aconitate hydratase 2 / 2-methylisocitrate dehydratase: Celal_2440. Then: Isocitrate <=> cis-Aconitate + H2O (R01900, EC 4.2.1.3). Catalysed by aconitate hydratase: Celal_2442; aconitate hydratase 2 / 2-methylisocitrate dehydratase: Celal_2440. Alternatively: Citrate <=> Isocitrate (R01324, EC 4.2.1.3). Catalysed by aconitate hydratase: Celal_2442; aconitate hydratase 2 / 2-methylisocitrate dehydratase: Celal_2440.
3) Isocitrate => 2-Oxoglutarate. Isocitrate + NADP+ <=> Oxalosuccinate + NADPH + H+ (R01899, EC 1.1.1.42). Catalysed by isocitrate dehydrogenase: Celal_0013, Celal_3005. Then: Oxalosuccinate <=> 2-Oxoglutarate + CO2 (R00268, EC 1.1.1.42). Catalysed by isocitrate dehydrogenase: Celal_0013, Celal_3005. Alternatively: Isocitrate + NADP+ <=> 2-Oxoglutarate + CO2 + NADPH + H+ (R00267, EC 1.1.1.42). Catalysed by isocitrate dehydrogenase: Celal_0013, Celal_3005.
4) 2-Oxoglutarate + Enzyme N6-(lipoyl)lysine => [Dihydrolipoyllysine-residue succinyltransferase] S-succinyldihydrolipoyllysine. 2-Oxoglutarate + Thiamin diphosphate <=> 3-Carboxy-1-hydroxypropyl-ThPP + CO2 (R00621, EC 1.2.4.2). Catalysed by 2-oxoglutarate dehydrogenase E1 component: Celal_2026. Then: 3-Carboxy-1-hydroxypropyl-ThPP + Enzyme N6-(lipoyl)lysine <=> [Dihydrolipoyllysine-residue succinyltransferase] S-succinyldihydrolipoyllysine + Thiamin diphosphate (R03316, EC 1.2.4.2). Catalysed by 2-oxoglutarate dehydrogenase E1 component: Celal_2026. Alternatively: 2-Oxoglutarate + Enzyme N6-(lipoyl)lysine <=> [Dihydrolipoyllysine-residue succinyltransferase] S-succinyldihydrolipoyllysine + CO2 (R01700, EC 1.2.4.2). Catalysed by 2-oxoglutarate dehydrogenase E1 component: Celal_2026.
5) [Dihydrolipoyllysine-residue succinyltransferase] S-succinyldihydrolipoyllysine => Succinyl-CoA + Enzyme N6-(dihydrolipoyl)lysine. Succinyl-CoA + Enzyme N6-(dihydrolipoyl)lysine <=> CoA + [Dihydrolipoyllysine-residue succinyltransferase] S-succinyldihydrolipoyllysine (R02570, EC 2.3.1.61). Catalysed by 2-oxoglutarate dehydrogenase E2 component (dihydrolipoamide succinyltransferase): Celal_2027, Celal_2421.
6) Enzyme N6-(dihydrolipoyl)lysine => Enzyme N6-(lipoyl)lysine. Enzyme N6-(dihydrolipoyl)lysine + NAD+ <=> Enzyme N6-(lipoyl)lysine + NADH + H+ (R07618, EC 1.8.1.4). Catalysed by dihydrolipoyl dehydrogenase: Celal_2871, Celal_3632.
7) Succinyl-CoA <=> Succinate. ATP + Succinate + CoA <=> ADP + Orthophosphate + Succinyl-CoA (R00405, EC 6.2.1.5). Catalysed by succinyl-CoA synthetase alpha subunit: Celal_4163; succinyl-CoA synthetase beta subunit: Celal_0332.
8) Succinate <=> Fumarate. Quinone + Succinate <=> Hydroquinone + Fumarate (R02164, EC 1.3.5.1). Catalysed by succinate dehydrogenase flavoprotein subunit: Celal_1598; succinate dehydrogenase iron-sulfur subunit: Celal_1597; succinate dehydrogenase cytochrome b subunit: Celal_1599.
9) Fumarate <=> (S)-Malate. (S)-Malate <=> Fumarate + H2O (R01082, EC 4.2.1.2). Catalysed by fumarate hydratase, class II: Celal_3422.
10) (S)-Malate => Oxaloacetate. (S)-Malate + NAD+ <=> Oxaloacetate + NADH + H+ (R00342, EC 1.1.1.37). Catalysed by malate dehydrogenase: Celal_0509. Alternatively: (S)-Malate + Quinone <=> Oxaloacetate + Hydroquinone (R00361, EC 1.1.5.4). Catalysed by malate dehydrogenase (quinone): Celal_0519.

Reaction sequence 4
1) D-Ribulose 5-phosphate + Formaldehyde <=> D-arabino-Hex-3-ulose 6-phosphate (R05338, EC 4.1.2.43). Catalysed by 3-hexulose-6-phosphate synthase: Celal_3937.
2) D-arabino-Hex-3-ulose 6-phosphate <=> D-Fructose 6-phosphate (R05339, EC 5.3.1.27). Catalysed by 6-phospho-3-hexuloisomerase: Celal_3938.
3) D-Fructose 6-phosphate => D-Fructose 1,6-bisphosphate. Reaction R00756 (Celal_3105, Celal_2961, Celal_3034, Celal_4209), as in step 3 of reaction sequence 2.
4) D-Fructose 1,6-bisphosphate <=> D-Glyceraldehyde 3-phosphate. Reaction R01068 (Celal_2244, Celal_2960), as in step 4 of reaction sequence 2.

Reaction sequence 5
1) Glycine + Lipoylprotein <=> [Protein]-S8-aminomethyldihydrolipoyllysine + CO2 (R03425, EC 1.4.4.2). Catalysed by glycine cleavage system P protein (glycine dehydrogenase): Celal_0726.
2) [Protein]-S8-aminomethyldihydrolipoyllysine + Tetrahydrofolate <=> Dihydrolipoylprotein + 5,10-Methylenetetrahydrofolate + Ammonia (R04125, EC 2.1.2.10). Catalysed by glycine cleavage system T protein (aminomethyltransferase): Celal_2914.
3) Dihydrolipoylprotein => Lipoylprotein. Dihydrolipoylprotein + NAD+ <=> Lipoylprotein + NADH + H+ (R03815, EC 1.8.1.4). Catalysed by dihydrolipoyl dehydrogenase: Celal_2871, Celal_3632.
4) From the substrate of step 2: Glycine + Tetrahydrofolate => Ammonia + 5,10-Methylenetetrahydrofolate. Glycine + Tetrahydrofolate + NAD+ <=> 5,10-Methylenetetrahydrofolate + Ammonia + CO2 + NADH + H+ (R01221, EC 1.4.1.27). Catalysed by glycine cleavage system P protein (glycine dehydrogenase): Celal_0726; dihydrolipoyl dehydrogenase: Celal_2871, Celal_3632; glycine cleavage system T protein (aminomethyltransferase): Celal_2914; glycine cleavage system H protein: Celal_2076, Celal_2999.

Reaction sequence 6
1) Acetyl-CoA <=> Acetyl phosphate. Acetyl-CoA + Orthophosphate <=> CoA + Acetyl phosphate (R00230, EC 2.3.1.8). Catalysed by phosphate acetyltransferase: Celal_3043.
2) Acetyl phosphate <=> Acetate. ATP + Acetate <=> ADP + Acetyl phosphate (R00315, EC 2.7.2.1). Catalysed by acetate kinase: Celal_3042.

Reaction sequence 7 (genes listed for only part of it)
1) CO2 + D-Ribulose 1,5-bisphosphate => 3-Phospho-D-glycerate. Reaction R00024. No gene is listed for this step.
2) 3-Phospho-D-glycerate <=> 3-Phospho-D-glyceroyl phosphate. Reaction R01512 (Celal_1505), as in step 7 of reaction sequence 2.
3) 3-Phospho-D-glyceroyl phosphate <=> D-Glyceraldehyde 3-phosphate. Reaction R01061 (Celal_0009, Celal_0241, Celal_2304, Celal_3106), as in step 6 of reaction sequence 2.
4) D-Glyceraldehyde 3-phosphate <=> Glycerone phosphate. Reaction R01015 (Celal_0479), as in step 5 of reaction sequence 2.
5) D-Glyceraldehyde 3-phosphate + Glycerone phosphate <=> D-Fructose 1,6-bisphosphate. Reaction R01068 (Celal_2244, Celal_2960), as in step 4 of reaction sequence 2.
6) D-Fructose 1,6-bisphosphate => D-Fructose 6-phosphate. D-Fructose 1,6-bisphosphate + H2O <=> D-Fructose 6-phosphate + Orthophosphate (R00762, EC 3.1.3.11). Catalysed by fructose-1,6-bisphosphatase I: Celal_1884.
7) D-Fructose 6-phosphate + D-Glyceraldehyde 3-phosphate <=> D-Erythrose 4-phosphate + D-Xylulose 5-phosphate. Reaction R01067 (Celal_0850, Celal_0851, Celal_4242), as in step 8 of reaction sequence 1.
8) D-Erythrose 4-phosphate + Glycerone phosphate => Sedoheptulose 1,7-bisphosphate. Sedoheptulose 1,7-bisphosphate <=> Glycerone phosphate + D-Erythrose 4-phosphate (R01829, EC 4.1.2.13). Catalysed by fructose-bisphosphate aldolase, class II: Celal_2244; fructose-bisphosphate aldolase, class I: Celal_2960.
9) From the product of step 7: D-Erythrose 4-phosphate + D-Fructose 6-phosphate <=> Sedoheptulose 7-phosphate + D-Glyceraldehyde 3-phosphate. Reaction R08575 (Celal_0852, Celal_3687), as in step 7 of reaction sequence 1.
10) From the product of step 8: Sedoheptulose 1,7-bisphosphate => Sedoheptulose 7-phosphate. Reaction R01845. No gene is listed for this step.
11) Sedoheptulose 7-phosphate + D-Glyceraldehyde 3-phosphate <=> D-Ribose 5-phosphate + D-Xylulose 5-phosphate. Reaction R01641 (Celal_0850, Celal_0851, Celal_4242), as in step 6 of reaction sequence 1.
12) D-Ribose 5-phosphate <=> D-Ribulose 5-phosphate. Reaction R01056 (Celal_3521, Celal_1471), as in step 5 of reaction sequence 1.
13) From the product of step 11: D-Xylulose 5-phosphate <=> D-Ribulose 5-phosphate. Reaction R01529 (Celal_2233), as in step 4 of reaction sequence 1.
14) D-Ribulose 5-phosphate => D-Ribulose 1,5-bisphosphate. Reaction R01523. No gene is listed for this step.

Reaction sequence 8 (genes listed for only part of it)
1) Acetyl-CoA <=> Pyruvate. Reaction R01196 or R10866. No gene is listed for this step.
2) Pyruvate => Phosphoenolpyruvate. ATP + Pyruvate + H2O <=> AMP + Phosphoenolpyruvate + Orthophosphate (R00199, EC 2.7.9.2). Catalysed by pyruvate, water dikinase: Celal_2701, Celal_2964.
3) Phosphoenolpyruvate => Oxaloacetate. Orthophosphate + Oxaloacetate <=> H2O + Phosphoenolpyruvate + CO2 (R00345, EC 4.1.1.31). Catalysed by phosphoenolpyruvate carboxylase: Celal_2341.
- Alternative to steps 2-3: Pyruvate => Oxaloacetate. ATP + Pyruvate + HCO3- <=> ADP + Orthophosphate + Oxaloacetate (R00344, EC 6.4.1.1). Catalysed by pyruvate carboxylase: Celal_2340.
4) Oxaloacetate <=> (S)-Malate. Reaction R00342 (Celal_0509), as in step 10 of reaction sequence 3.
5) (S)-Malate <=> Fumarate. Reaction R01082 (Celal_3422), as in step 9 of reaction sequence 3.
6) Fumarate <=> Succinate. Reaction R02164 (Celal_1598, Celal_1597, Celal_1599), as in step 8 of reaction sequence 3.
7) Succinate <=> Succinyl-CoA. Reaction R00405 (Celal_4163, Celal_0332), as in step 7 of reaction sequence 3.
8) Succinyl-CoA <=> 2-Oxoglutarate. Reaction R01197. No gene is listed for this step.
9) 2-Oxoglutarate <=> Isocitrate. Reaction R00267 (Celal_0013, Celal_3005), as in step 3 of reaction sequence 3.
10) Isocitrate => cis-Aconitate. Reaction R01900 (Celal_2442, Celal_2440), as in step 2 of reaction sequence 3.
11) cis-Aconitate => Citrate. Reaction R01325 (Celal_2442, Celal_2440), as in step 2 of reaction sequence 3.
12) Citrate => (3S)-Citryl-CoA. Reaction R01322. No gene is listed for this step.
13) (3S)-Citryl-CoA => Oxaloacetate + Acetyl-CoA. Reaction R00354. No gene is listed for this step.

Reaction sequence 9 (genes listed for only part of it)
1) D-Gluconic acid => 2-Dehydro-3-deoxy-D-gluconate. Reaction R01538. No gene is listed for this step.
2) 2-Dehydro-3-deoxy-D-gluconate => 2-Dehydro-3-deoxy-6-phospho-D-gluconate. ATP + 2-Dehydro-3-deoxy-D-gluconate <=> ADP + 2-Dehydro-3-deoxy-6-phospho-D-gluconate (R01541, EC 2.7.1.45). Catalysed by 2-dehydro-3-deoxygluconokinase: Celal_4210, Celal_4276.
3) 2-Dehydro-3-deoxy-6-phospho-D-gluconate <=> D-Glyceraldehyde 3-phosphate + Pyruvate (R05605, EC 4.1.2.14). Catalysed by 2-dehydro-3-deoxyphosphogluconate aldolase / (4S)-4-hydroxy-2-oxoglutarate aldolase: Celal_0420, Celal_3091.
4) D-Glyceraldehyde 3-phosphate <=> 3-Phospho-D-glyceroyl phosphate. Reaction R01061 (Celal_0009, Celal_0241, Celal_2304, Celal_3106), as in step 6 of reaction sequence 2.
5) 3-Phospho-D-glyceroyl phosphate <=> 3-Phospho-D-glycerate. Reaction R01512 (Celal_1505), as in step 7 of reaction sequence 2.

Reaction sequence 10 (genes listed for only part of it)
1) 3-Phospho-D-glycerate => 3-Phosphonooxypyruvate. 3-Phospho-D-glycerate + NAD+ <=> 3-Phosphonooxypyruvate + NADH + H+ (R01513, EC 1.1.1.95). Catalysed by D-3-phosphoglycerate dehydrogenase / 2-oxoglutarate reductase: Celal_0040, Celal_1890, Celal_4203.
2) 3-Phosphonooxypyruvate => O-Phospho-L-serine. O-Phospho-L-serine + 2-Oxoglutarate <=> 3-Phosphonooxypyruvate + L-Glutamate (R04173, EC 2.6.1.52). Catalysed by phosphoserine aminotransferase: Celal_4202.
3) O-Phospho-L-serine => L-Serine. Reaction R00582. No gene is listed for this step.

Reaction sequence 11 (genes listed for only part of it)
1) Propanoyl-CoA => (S)-Methylmalonyl-CoA. Reaction R01859. No gene is listed for this step.
2) (S)-Methylmalonyl-CoA => (R)-Methylmalonyl-CoA. (R)-Methylmalonyl-CoA <=> (S)-Methylmalonyl-CoA (R02765, EC 5.1.99.1). Catalysed by methylmalonyl-CoA/ethylmalonyl-CoA epimerase: Celal_1395.
3) (R)-Methylmalonyl-CoA <=> Succinyl-CoA (R00833, EC 5.4.99.2). Catalysed by methylmalonyl-CoA mutase: Celal_2778, Celal_2779.

Further reactions
- Acetyl-CoA => Malonyl-CoA. ATP + Acetyl-CoA + HCO3- <=> ADP + Orthophosphate + Malonyl-CoA (R00742, EC 6.4.1.2). Catalysed by acetyl-CoA carboxylase, biotin carboxylase subunit: Celal_1338; acetyl-CoA carboxylase carboxyl transferase subunit alpha: Celal_2544; acetyl-CoA carboxylase carboxyl transferase subunit beta: Celal_2243; acetyl-CoA carboxylase biotin carboxyl carrier protein: Celal_1339.
- Crotonoyl-CoA <=> (S)-3-Hydroxybutanoyl-CoA. (S)-3-Hydroxybutanoyl-CoA <=> Crotonoyl-CoA + H2O (R03026, EC 4.2.1.150). Catalysed by short-chain-enoyl-CoA hydratase: Celal_1718.
- (S)-3-Hydroxybutanoyl-CoA <=> Acetoacetyl-CoA. (S)-3-Hydroxybutanoyl-CoA + NAD+ <=> Acetoacetyl-CoA + NADH + H+ (R01975, EC 1.1.1.35). Catalysed by 3-hydroxyacyl-CoA dehydrogenase: Celal_0104.
- Acetoacetyl-CoA <=> Acetyl-CoA. 2 Acetyl-CoA <=> CoA + Acetoacetyl-CoA (R00238, EC 2.3.1.9). Catalysed by acetyl-CoA C-acetyltransferase: Celal_2932.
- (2S)-Ethylmalonyl-CoA <=> (2R)-Ethylmalonyl-CoA (R09979, EC 5.1.99.1). Catalysed by methylmalonyl-CoA/ethylmalonyl-CoA epimerase: Celal_1395.
- Hydrogen peroxide => Oxygen. 2 Hydrogen peroxide <=> Oxygen + 2 H2O (R00009, EC 1.11.1.6). Catalysed by catalase: Celal_3010, Celal_3574.
- Glycine => L-Serine. 5,10-Methylenetetrahydrofolate + Glycine + H2O <=> Tetrahydrofolate + L-Serine (R00945, EC 2.1.2.1). Catalysed by glycine hydroxymethyltransferase: Celal_3676.
- Coenzyme M 7-mercaptoheptanoylthreonine-phosphate heterodisulfide => Coenzyme B + Coenzyme M. Coenzyme M 7-mercaptoheptanoylthreonine-phosphate heterodisulfide + Dihydromethanophenazine <=> Coenzyme B + Coenzyme M + Methanophenazine (R04540, EC 1.8.98.1). Catalysed by heterodisulfide reductase subunit D: Celal_3113.
- Acetate => Acetyl-CoA. ATP + Acetate + CoA <=> AMP + Diphosphate + Acetyl-CoA (R00235, EC 6.2.1.1). Catalysed by acetyl-CoA synthetase: Celal_2787.
- 10-Formyltetrahydrofolate => 5,10-Methenyltetrahydrofolate. 5,10-Methenyltetrahydrofolate + H2O <=> 10-Formyltetrahydrofolate + H+ (R01655, EC 3.5.4.9). Catalysed by methylenetetrahydrofolate dehydrogenase (NADP+) / methenyltetrahydrofolate cyclohydrolase: 5 (Celal_0581).
- 5,10-Methenyltetrahydrofolate => 5,10-Methylenetetrahydrofolate. 5,10-Methylenetetrahydrofolate + NADP+ <=> 5,10-Methenyltetrahydrofolate + NADPH (R01220, EC 1.5.1.5). Catalysed by methylenetetrahydrofolate dehydrogenase (NADP+) / methenyltetrahydrofolate cyclohydrolase: 5.
- 5,10-Methylenetetrahydrofolate => 5-Methyltetrahydrofolate. 5-Methyltetrahydrofolate + NAD+ <=> 5,10-Methylenetetrahydrofolate + NADH + H+ (R07168, EC 1.5.1.54). Catalysed by methylenetetrahydrofolate reductase (NADH): Celal_2177.
- Propanoyl-CoA => Propenoyl-CoA. Propanoyl-CoA + Oxygen <=> Propenoyl-CoA + Hydrogen peroxide (R12356, EC 1.3.3.6). Catalysed by acyl-CoA oxidase: Celal_2067.
- Oxaloacetate => Phosphoenolpyruvate. ATP + Oxaloacetate <=> ADP + Phosphoenolpyruvate + CO2 (R00341, EC 4.1.1.49). Catalysed by phosphoenolpyruvate carboxykinase (ATP): Celal_1029.
- (S)-Malate <=> Pyruvate + CO2. (S)-Malate + NADP+ <=> Pyruvate + CO2 + NADPH + H+ (R00216, EC 1.1.1.40). Catalysed by malate dehydrogenase (oxaloacetate-decarboxylating)(NADP+): Celal_2073.
- L-Serine => O-Acetyl-L-serine. L-Serine + Acetyl-CoA <=> O-Acetyl-L-serine + CoA (R00586, EC 2.3.1.30). Catalysed by serine O-acetyltransferase: Celal_3133, Celal_3139, Celal_4134.
- D-Ribose 5-phosphate <=> 5-Phospho-alpha-D-ribose 1-diphosphate. ATP + D-Ribose 5-phosphate <=> AMP + 5-Phospho-alpha-D-ribose 1-diphosphate (R01049, EC 2.7.6.1). Catalysed by ribose-phosphate pyrophosphokinase: Celal_1904, Celal_3898.
- 2-Oxoglutarate <=> L-Glutamate. L-Glutamate + NADP+ + H2O <=> 2-Oxoglutarate + Ammonia + NADPH + H+ (R00248, EC 1.4.1.3). Catalysed by glutamate dehydrogenase (NAD(P)+): Celal_0994.
- (Z)-But-2-ene-1,2,3-tricarboxylate <=> (2S,3R)-3-Hydroxybutane-1,2,3-tricarboxylate. (2S,3R)-3-Hydroxybutane-1,2,3-tricarboxylate <=> (Z)-But-2-ene-1,2,3-tricarboxylate + H2O (R04425, EC 4.2.1.99). Catalysed by aconitate hydratase 2 / 2-methylisocitrate dehydratase: Celal_2440; aconitate hydratase A / 2-methylisocitrate dehydratase: Celal_2442.
- Pyruvate => Acetyl-CoA. Pyruvate + CoA + NAD+ <=> Acetyl-CoA + CO2 + NADH + H+ (R00209, EC 1.2.1.104). Catalysed by pyruvate dehydrogenase E1 component subunit alpha: Celal_0748; pyruvate dehydrogenase E1 component subunit beta: Celal_2152; dihydrolipoyl dehydrogenase: Celal_2871, Celal_3632; pyruvate dehydrogenase E2 component (dihydrolipoyllysine-residue acetyltransferase): Celal_0747.
- Butanoyl-CoA => Crotonoyl-CoA. Butanoyl-CoA + FAD <=> FADH2 + Crotonoyl-CoA (R01175, EC 1.3.3.6). Catalysed by acyl-CoA oxidase: Celal_2067.
- (S)-3-Hydroxybutanoyl-CoA <=> Acetoacetyl-CoA. (S)-3-Hydroxybutanoyl-CoA + NADP+ <=> Acetoacetyl-CoA + NADPH + H+ (R01976, EC 1.1.1.157). Catalysed by 3-hydroxybutyryl-CoA dehydrogenase: Celal_4249.
- D-Glyceraldehyde 3-phosphate => 3-Phospho-D-glycerate. D-Glyceraldehyde 3-phosphate + NADP+ + H2O <=> 3-Phospho-D-glycerate + NADPH + H+ (R01058, EC 1.2.1.9). Catalysed by glyceraldehyde-3-phosphate dehydrogenase (NADP+): Celal_3667.
- 2-Oxoglutarate => Succinyl-CoA. 2-Oxoglutarate + CoA + NAD+ <=> Succinyl-CoA + CO2 + NADH + H+ (R08549, EC 1.2.1.105). Catalysed by 2-oxoglutarate dehydrogenase E1 component: Celal_2026; dihydrolipoyl dehydrogenase: Celal_2871, Celal_3632; 2-oxoglutarate dehydrogenase E2 component (dihydrolipoamide succinyltransferase): Celal_2027, Celal_2421.
- alpha-D-Glucose 6-phosphate <=> beta-D-Fructose 6-phosphate (R02740, EC 5.3.1.9). Catalysed by glucose-6-phosphate isomerase: Celal_1189.
- L-Serine => Ammonia + Pyruvate. L-Serine <=> Pyruvate + Ammonia (R00220, EC 4.3.1.17, 4.3.1.19). Catalysed by L-serine dehydratase: Celal_3389; threonine dehydratase: Celal_3666.
- D-Gluconic acid => 6-Phospho-D-gluconate. ATP + D-Gluconic acid <=> ADP + 6-Phospho-D-gluconate (R01737, EC 2.7.1.12). Catalysed by gluconokinase: Celal_4254.
- Links beta-D-Glucose and D-Glucono-1,5-lactone. beta-D-Glucose + NAD+ <=> D-Glucono-1,5-lactone + NADH + H+ (R01520, EC 1.1.1.47). Catalysed by glucose 1-dehydrogenase: Celal_1811.
- D-Glucono-1,5-lactone => D-Gluconic acid. D-Glucono-1,5-lactone + H2O <=> D-Gluconic acid (R01519, EC 3.1.1.17). Catalysed by gluconolactonase: Celal_0292, Celal_2505.
- Links beta-D-Glucose and D-Glucono-1,5-lactone. beta-D-Glucose + NADP+ <=> D-Glucono-1,5-lactone + NADPH + H+ (R01521, EC 1.1.1.47). Catalysed by glucose 1-dehydrogenase: Celal_1811.

The pathway described above: Carbon metabolism - Cellulophaga algicola
KEGG pathway cao01200
Class: Pathway map

Carbon metabolism is the most basic aspect of life. This map presents an overall view of central carbon metabolism, where the number of carbons is shown for each compound denoted by a circle, excluding a cofactor (CoA, CoM, THF, or THMPT) that is replaced by an asterisk. The map contains carbon utilization pathways of glycolysis (map00010), pentose phosphate pathway (map00030), and citrate cycle (map00020), and six known carbon fixation pathways (map00710 and map00720) as well as some pathways of methane metabolism (map00680). The six carbon fixation pathways are: (1) reductive pentose phosphate cycle (Calvin cycle) in plants and cyanobacteria that perform oxygenic photosynthesis, (2) reductive citrate cycle in photosynthetic green sulfur bacteria and some chemolithoautotrophs, (3) 3-hydroxypropionate bi-cycle in photosynthetic green nonsulfur bacteria, two variants of 4-hydroxybutyrate pathways in Crenarchaeota called (4) hydroxypropionate-hydroxybutyrate cycle and (5) dicarboxylate-hydroxybutyrate cycle, and (6) reductive acetyl-CoA pathway in methanogenic bacteria.

Modules complete in this genome
- Formaldehyde assimilation, ribulose monophosphate pathway (M00345)
- Citrate cycle, first carbon oxidation, oxaloacetate => 2-oxoglutarate (M00010)
- Citrate cycle, second carbon oxidation, 2-oxoglutarate => oxaloacetate (M00011)
- Glycolysis, core module involving three-carbon compounds (M00002)
- Pentose phosphate pathway (Pentose phosphate cycle) (M00004)
- PRPP biosynthesis, ribose-5P => PRPP (M00005)
- Pentose phosphate pathway, oxidative phase, glucose-6P => ribulose-5P (M00006)
- Glycolysis (Embden-Meyerhof pathway), glucose => pyruvate (M00001)
- Pentose phosphate pathway, non-oxidative phase, fructose-6P => ribose-5P (M00007)
- Citrate cycle (TCA cycle, Krebs cycle) (M00009)
- Glycine cleavage system (M00621)
- Phosphate acetyltransferase-acetate kinase pathway, acetyl-CoA => acetate (M00579)
- Pentose phosphate pathway, archaea, fructose-6P => ribose-5P (M00580)
- CAM (Crassulacean acid metabolism), dark (M00168)
- Pyruvate oxidation, pyruvate => acetyl-CoA (M00307)
